De Novo Triacylglycerol Biosynthesis TG(10:0/i-18:0/i-18:0) (SMP0032259, PW033158)

Organism: Homo sapiens
Category: Metabolic

Reactions
1. NADH + Dihydroxyacetone phosphate + Hydrogen Ion => NAD + Glycerol 3-phosphate; catalyst: Glycerol-3-phosphate dehydrogenase [NAD(+)], cytoplasmic (GPD1)
2. Decanoyl-CoA + Glycerol 3-phosphate => Coenzyme A + LPA(10:0/0:0); catalyst: Glycerol-3-phosphate acyltransferase 1, mitochondrial (GPAM)
3. Isooctadecanoyl-CoA + LPA(10:0/0:0) => Coenzyme A + PA(10:0/i-18:0); catalyst: 1-acyl-sn-glycerol-3-phosphate acyltransferase alpha (AGPAT1)
4. Water + PA(10:0/i-18:0) => DG(10:0/i-18:0/0:0) + Phosphate; catalyst: Phosphatidate phosphatase LPIN1 (LPIN1)
5. DG(10:0/i-18:0/0:0) + Isooctadecanoyl-CoA => Coenzyme A + TG(10:0/i-18:0/i-18:0); catalyst: Diacylglycerol O-acyltransferase 1 (DGAT1)

Linked pathways
Glycolysis via Dihydroxyacetone phosphate

Proteins
Glycerol-3-phosphate acyltransferase 1, mitochondrial (GPAM, Q9HCL2); Glycerol-3-phosphate dehydrogenase [NAD(+)], cytoplasmic (GPD1, P21695); 1-acyl-sn-glycerol-3-phosphate acyltransferase alpha (AGPAT1, Q99943); Diacylglycerol O-acyltransferase 1 (DGAT1, O75907); Phosphatidate phosphatase LPIN1 (LPIN1, Q14693)

Metabolites
Coenzyme A; DG(10:0/i-18:0/0:0); Decanoyl-CoA; Dihydroxyacetone phosphate; Glycerol 3-phosphate; Hydrogen Ion; Isooctadecanoyl-CoA; LPA(10:0/0:0); NAD; NADH; PA(10:0/i-18:0); Phosphate; TG(10:0/i-18:0/i-18:0); Water

Summary
A triglyceride (TG, triacylglycerol, TAG, or triacylglyceride) is an ester derived from glycerol and three fatty acids. Triglycerides are the main constituents of body fat in humans and other animals, as well as vegetable fat. They are also present in the blood to enable the bidirectional transference of adipose fat and blood glucose from the liver, and are a major component of human skin oils. (Wikipedia) De novo biosynthesis of triglycerides is also known as the phosphatidic acid pathway, and it is mainly associated with the liver and adipose tissue. All membrane-localized enzymes are coloured dark green in the image. First, dihydroxyacetone phosphate (or glycerone phosphate) from glycolysis is used by the cytosolic enzyme glycerol-3-phosphate dehydrogenase [NAD(+)] to synthesize sn-glycerol 3-phosphate. Second, the mitochondrial outer membrane enzyme glycerol-3-phosphate acyltransferase esterifies an acyl-group to the sn-1 position of sn-glycerol 3-phosphate to form 1-acyl-sn-glycerol 3-phosphate (lysophosphatidic acid or LPA). The next three steps are localized to the endoplasmic reticulum membrane. The enzyme 1-acyl-sn-glycerol-3-phosphate acyltransferase converts LPA into phosphatidic acid (1,2-diacyl-sn-glycerol 3-phosphate) by esterifying an acyl-group to the sn-2 position of the glycerol backbone. Next, magnesium-dependent phosphatidate phosphatase catalyzes the conversion of phosphatidic acid into diacylglycerol. Last, the enzyme diacylglycerol O-acyltransferase synthesizes triacylglycerol from diacylglycerol and a fatty acyl-CoA.

References
PMID 18238778, PMID 21873652, PMID 16214399, PMID 8944226, PMID 24549054, PMID 7772607, PMID 14702039, PMID 17974005